L-ornithine biosynthesis II in Ectocarpus
Subsystem of phaeogem Ectocarpus sp2 MALE, a genome-scale metabolic model of Ectocarpus. It holds 3 reactions and 2 genes.

1. Ornithine--oxo-glutarate aminotransferase (ORNITHINE-GLU-AMINOTRANSFERASE-RXN)
   L-ornithine + 2-oxoglutarate <=> L-glutamate + L-glutamate-5-semialdehyde  (cytosol)
   Genes: Ecto_sp2_M_contig4663_10886_1

2. ATP:L-glutamate 5-phosphotransferase (GLUTKIN-RXN)
   L-glutamate + ATP => γ-L-glutamyl 5-phosphate + ADP  (cytosol)
   Genes: Ecto_sp2_M_contig694_13924_1

3. L-Glutamate-5-semialdehyde:NADP+ 5-oxidoreductase (phosphorylationg) (GLUTSEMIALDEHYDROG-RXN)
   γ-L-glutamyl 5-phosphate + NADPH + H+ => L-glutamate-5-semialdehyde + phosphate + NADP+  (cytosol)
   Genes: Ecto_sp2_M_contig694_13924_1

Genes: Ecto_sp2_M_contig694_13924_1, Ecto_sp2_M_contig4663_10886_1